272563.120 (emmamglass/PATHGENN): Taurine and hypotaurine metabolism
Organism: Clostridioides difficile 630
3 reactions and 5 genes.
The model file names no subsystems; reactions are grouped by the subsystem or pathway that their identifiers have in BiGG, VMH, KEGG or MetaCyc, so a group may be only a fragment of its pathway.
The model names genes by KEGG entries, such as cdf:CD630_15340. These are probably homologs, not this organism's own genes.

1. (5-L-Glutamyl)-Peptide:Taurine 5-Glutamyltransferase, EC 2.3.2.2
   Taurine + (5-L-Glutamyl)-peptide <=> 5-Glutamyl-taurine + Peptide  (cytosol)
   Genes: cdf:CD630_15340

2. Acetate Kinase (Ec:2.7.2.1), EC 2.7.2.15
   ATP + Acetate <=> Acetylphosphate + ADP  (cytosol)
   Genes: cdf:CD630_11750

3. Acetyl-Coa:Phosphate Acetyltransferase, EC 2.3.1.8
   Phosphate + Acetyl-CoA <=> CoA + Acetylphosphate  (cytosol)
   Genes: pdc:CDIF630_02124 or cdf:CD630_26830 or rtg:NCTC13098_06494

Genes: cdf:CD630_15340, cdf:CD630_11750, pdc:CDIF630_02124, cdf:CD630_26830, rtg:NCTC13098_06494